One subsystem of iMS837_ALA_glucose (SBGlab/GEM-Synechococcus-elongatus-PCC-7942-iMS837), a genome-scale metabolic model of Synechococcus elongatus PCC 7942 = FACHB-805: 16 reactions and 1 gene.
The model file names no subsystems; reactions are grouped by the subsystem or pathway that their identifiers have in BiGG, VMH, KEGG or MetaCyc, so a group may be only a fragment of its pathway.

- H+ [extracellular space] ⇌ H+ [periplasm]. Proton transport via diffusion (extracellular to periplasm), no gene assigned.
- H2O [extracellular space] ⇌ H2O [periplasm]. H2O transport via diffusion (extracellular to periplasm), no gene assigned.
- Oxygen [extracellular space] ⇌ Oxygen [periplasm]. Oxygen transport via diffusion (extracellular to periplasm), no gene assigned.
- Magnesium [extracellular space] ⇌ Magnesium [periplasm]. Magnesium (Mg+2) transport via diffusion (extracellular to periplasm), encoded by Synpcc7942_1371.
- CO2 [extracellular space] ⇌ CO2 [periplasm]. CO2 transport via diffusion (extracellular to periplasm), no gene assigned.
- Fe3+ [extracellular space] ⇌ Fe3+ [periplasm]. Cation transport, Fe3, no gene assigned.
- Cobalt ion [extracellular space] ⇌ Cobalt ion [periplasm]. Cation transport, Cobalt(2+), no gene assigned.
- ammonium ion [extracellular space] ⇌ ammonium ion [periplasm]. Ammonium transport via diffusion (ext to pps), no gene assigned.
- Sulfate [extracellular space] ⇌ Sulfate [periplasm]. Sulfate transport via diffusion (ext to pps), no gene assigned.
- Nitrate [extracellular space] ⇌ Nitrate [periplasm]. Nitrate transport via diffusion (ext to pps), no gene assigned.
- Sodium [extracellular space] ⇌ Sodium [periplasm]. Sodium ion transport via diffusion (ext to pps), no gene assigned.
- Potassium [extracellular space] ⇌ Potassium [periplasm]. Potassium ion transport via diffusion (ext to pps), no gene assigned.
- Orthophosphate [extracellular space] ⇌ Orthophosphate [periplasm]. Phosphate transport via diffusion (ext to pps), no gene assigned.
- Methanol [periplasm] ⇌ Methanol [extracellular space]. Methanol reversible transport via diffusion (extracellular to periplasm), no gene assigned.
- acetate [extracellular space] ⇌ acetate [periplasm]. Acetate tansporter from e to p, no gene assigned.
- D-glucose [extracellular space] ⇌ D-glucose [periplasm]. Glucose tansporter from e to p, no gene assigned.

Subsystem: Transport, Outer Membrane Porin